KBase model GCF_000750535.1: Alanine, aspartate and glutamate metabolism
Organism: Weissella ceti
8 reactions and 2 genes.
The model file names no subsystems; reactions are grouped by the subsystem or pathway that their identifiers have in BiGG, VMH, KEGG or MetaCyc, so a group may be only a fragment of its pathway.

- 2-Oxoglutarate + L-Aspartate <=> L-Glutamate + Oxaloacetate in the cytosol. L-Aspartate:2-oxoglutarate aminotransferase (EC 2.6.1.1), encoded by WS105_RS04710.
- ATP + NH3 + L-Glutamate => ADP + Phosphate + L-Glutamine + H+ in the cytosol. L-Glutamate:ammonia ligase (ADP-forming) (EC 6.3.1.2), encoded by WS105_RS05525.
- NADH + 2-Oxoglutarate + L-Glutamine + H+ => NAD + 2 L-Glutamate in the cytosol. L-glutamate:NAD+ oxidoreductase (transaminating) (EC 1.4.1.14), no gene assigned.
- NADH + L-Glutamate + H+ => 2 H2O + NAD + 1-Pyrroline-5-carboxylate in the cytosol. (S)-1-pyrroline-5-carboxylate:NAD+ oxidoreductase (EC 1.5.1.12), no gene assigned.
- L-Glutamate + H+ => CO2 + GABA in the cytosol. L-glutamate 1-carboxy-lyase (4-aminobutanoate-forming) (EC 4.1.1.15), no gene assigned.
- L-Glutamine + D-fructose-6-phosphate => L-Glutamate + D-Glucosamine phosphate in the cytosol. L-glutamine:D-fructose-6-phosphate isomerase (deaminating) (EC 2.6.1.16), no gene assigned.
- H2O + ATP + L-Aspartate + L-Glutamine => PPi + AMP + L-Glutamate + 2 H+ + L-Asparagine in the cytosol. L-aspartate:L-glutamine amido-ligase (AMP-forming) (EC 6.3.5.4), no gene assigned.
- NADH + NH3 + Pyruvate + H+ => H2O + NAD + L-Alanine in the cytosol. L-Alanine:NAD+ oxidoreductase (deaminating) (EC 1.4.1.1), no gene assigned.

Genes: WS105_RS05525, WS105_RS04710